One subsystem of lb-wt_transition_phaseContext_Model (extrevaro/e-merlin), a genome-scale metabolic model of Pseudomonas putida KT2440: 100 reactions and 42 genes.
The model file names no subsystems; reactions are grouped by the subsystem or pathway that their identifiers have in BiGG, VMH, KEGG or MetaCyc, so a group may be only a fragment of its pathway.

reaction | equation | compartment | EC | gene rule | PMID
Ethanolamine ammonia-lyase | Ethanolamine => Acetaldehyde + Ammonium | cytosol | 4.3.1.7 | PP_0542 and PP_0543 | -
Fatty-acid-CoA ligase (decanoate transport via vectoral Co-A coupling) | ATP C10H12N5O13P3 [cytosol] + CoA [cytosol] + Decanoate (n-C10:0) [periplasm] + H+ [periplasm] => AMP C10H12N5O7P [cytosol] + Decanoyl-CoA (n-C10:0CoA) [cytosol] + H+ [cytosol] + Diphosphate [cytosol] | several | - | PP_2213 or PP_4549 or PP_4550 | -
Fatty-acid-CoA thioesterase (decanoate) | Decanoyl-CoA (n-C10:0CoA) + H2O => CoA + Decanoate (n-C10:0) + H+ | cytosol | 3.1.2.2 | PP_4762 | -
Fatty-acid-CoA ligase (dodecanoate transport via vectoral Co-A coupling) | ATP C10H12N5O13P3 [cytosol] + CoA [cytosol] + Dodecanoate (n-C12:0) [periplasm] + H+ [periplasm] => AMP C10H12N5O7P [cytosol] + Dodecanoyl-CoA (n-C12:0CoA) [cytosol] + H+ [cytosol] + Diphosphate [cytosol] | several | - | PP_2213 or PP_4549 or PP_4550 | -
Fatty-acid-CoA thioesterase (dodecanoate) | Dodecanoyl-CoA (n-C12:0CoA) + H2O => CoA + Dodecanoate (n-C12:0) + H+ | cytosol | 3.1.2.2 | PP_4762 | -
Fatty-acid-CoA ligase (tetradecanoate transport via vectoral Co-A coupling) | ATP C10H12N5O13P3 [cytosol] + CoA [cytosol] + H+ [periplasm] + Tetradecanoate (n-C14:0) [periplasm] => AMP C10H12N5O7P [cytosol] + H+ [cytosol] + Diphosphate [cytosol] + Tetradecanoyl-CoA (n-C14:0CoA) [cytosol] | several | - | PP_2213 or PP_4549 or PP_4550 | -
Fatty-acid-CoA thioesterase (tetradecanoate) | H2O + Tetradecanoyl-CoA (n-C14:0CoA) => CoA + H+ + Tetradecanoate (n-C14:0) | cytosol | 3.1.2.2 | PP_4762 | -
Fatty-acid-CoA ligase (tetradecenoate transport via vectoral Co-A coupling) | ATP C10H12N5O13P3 [cytosol] + CoA [cytosol] + H+ [periplasm] + Tetradecenoate (n-C14:1) [periplasm] => AMP C10H12N5O7P [cytosol] + H+ [cytosol] + Diphosphate [cytosol] + Tetradecenoyl-CoA (n-C14:1CoA) [cytosol] | several | - | PP_2213 or PP_4549 or PP_4550 | -
Fatty-acid-CoA thioesterase (tetradecenoate) | H2O + Tetradecenoyl-CoA (n-C14:1CoA) => CoA + H+ + Tetradecenoate (n-C14:1) | cytosol | - | PP_4762 | -
Fatty-acid-CoA ligase (hexadecanoate transport via vectoral Co-A coupling) | ATP C10H12N5O13P3 [cytosol] + CoA [cytosol] + H+ [periplasm] + Hexadecanoate (n-C16:0) [periplasm] => AMP C10H12N5O7P [cytosol] + H+ [cytosol] + Palmitoyl-CoA (n-C16:0CoA) [cytosol] + Diphosphate [cytosol] | several | - | PP_2213 or PP_4549 or PP_4550 | -
Fatty-acid-CoA thioesterase (hexadecanoate) | H2O + Palmitoyl-CoA (n-C16:0CoA) => CoA + H+ + Hexadecanoate (n-C16:0) | cytosol | 3.1.2.2, 3.1.2.22 | PP_0418 or PP_4762 | -
Fatty-acid-CoA ligase (hexadecenoate transport via vectoral Co-A coupling) | ATP C10H12N5O13P3 [cytosol] + CoA [cytosol] + H+ [periplasm] + Hexadecenoate (n-C16:1) [periplasm] => AMP C10H12N5O7P [cytosol] + H+ [cytosol] + Hexadecenoyl-CoA (n-C16:1CoA) [cytosol] + Diphosphate [cytosol] | several | - | PP_2213 or PP_4549 or PP_4550 | -
Fatty-acid-CoA thioesterase (hexadecenoate) | H2O + Hexadecenoyl-CoA (n-C16:1CoA) => CoA + H+ + Hexadecenoate (n-C16:1) | cytosol | - | PP_4762 | -
Fatty-acid-CoA ligase (octadecanoate transport via vectoral Co-A coupling) | ATP C10H12N5O13P3 [cytosol] + CoA [cytosol] + H+ [periplasm] + Octadecanoate (n-C18:0) [periplasm] => AMP C10H12N5O7P [cytosol] + H+ [cytosol] + Diphosphate [cytosol] + Stearoyl-CoA (n-C18:0CoA) [cytosol] | several | - | PP_2213 or PP_4549 or PP_4550 | -
Fatty-acid-CoA thioesterase (octadecanoate) | H2O + Stearoyl-CoA (n-C18:0CoA) => CoA + H+ + Octadecanoate (n-C18:0) | cytosol | 3.1.2.2 | PP_4762 | -
Fatty-acid-CoA ligase (octadecenoate transport via vectoral Co-A coupling) | ATP C10H12N5O13P3 [cytosol] + CoA [cytosol] + H+ [periplasm] + Octadecenoate (n-C18:1) [periplasm] => AMP C10H12N5O7P [cytosol] + H+ [cytosol] + Octadecenoyl-CoA (n-C18:1CoA) [cytosol] + Diphosphate [cytosol] | several | - | PP_2213 or PP_4549 or PP_4550 | -
Fatty-acid-CoA thioesterase (octadecenoate) | H2O + Octadecenoyl-CoA (n-C18:1CoA) => CoA + H+ + Octadecenoate (n-C18:1) | cytosol | - | PP_4762 | -
Fatty-acid-CoA ligase (hexanoate transport via vectoral Co-A coupling) | ATP C10H12N5O13P3 [cytosol] + CoA [cytosol] + H+ [periplasm] + Hexanoate (n-C6:0) [periplasm] => AMP C10H12N5O7P [cytosol] + H+ [cytosol] + Hexanoyl-CoA (n-C6:0CoA) [cytosol] + Diphosphate [cytosol] | several | - | PP_2213 or PP_4549 or PP_4550 | -
Fatty-acid-CoA thioesterase (hexanoate) | H2O + Hexanoyl-CoA (n-C6:0CoA) => CoA + H+ + Hexanoate (n-C6:0) | cytosol | - | PP_4762 | -
Fatty-acid-CoA ligase (octanoate transport via vectoral Co-A coupling) | ATP C10H12N5O13P3 [cytosol] + CoA [cytosol] + H+ [periplasm] + Octanoate (n-C8:0) [periplasm] => AMP C10H12N5O7P [cytosol] + H+ [cytosol] + Octanoyl-CoA (n-C8:0CoA) [cytosol] + Diphosphate [cytosol] | several | - | PP_2213 or PP_4549 or PP_4550 | -
Fatty-acid-CoA thioesterase (octanoate) | H2O + Octanoyl-CoA (n-C8:0CoA) => CoA + H+ + Octanoate (n-C8:0) | cytosol | - | PP_4762 | -
Glucosamine-1-phosphate N-acetyltransferase | Acetyl-CoA + D-Glucosamine 1-phosphate => N-Acetyl-D-glucosamine 1-phosphate + CoA + H+ | cytosol | 2.3.1.157, 2.3.1.4 | PP_5411 | -
UDP-N-acetylglucosamine diphosphorylase | N-Acetyl-D-glucosamine 1-phosphate + H+ + UTP C9H11N2O15P3 => Diphosphate + UDP-N-acetyl-D-glucosamine | cytosol | 2.7.7.23 | PP_5411 | -
UDP-N-acetylglucosamine 2-epimerase | UDP-N-acetyl-D-glucosamine <=> UDP-N-acetyl-D-mannosamine | cytosol | 5.1.3.14 | PP_1811 | -
UDP-N-acetylglucosamine 1-carboxyvinyltransferase | Phosphoenolpyruvate + UDP-N-acetyl-D-glucosamine => Phosphate + UDP-N-acetyl-3-O-(1-carboxyvinyl)-D-glucosamine | cytosol | 2.5.1.7 | PP_0964 | -
UDP-N-acetylenolpyruvoylglucosamine reductase | H+ + NADPH + UDP-N-acetyl-3-O-(1-carboxyvinyl)-D-glucosamine => NADP+ + UDP-N-acetylmuramate | cytosol | 1.3.1.98 | PP_1904 or PP_3745 | -
UDP-N-acetylmuramoyl-L-alanine synthetase | L-Alanine + ATP C10H12N5O13P3 + UDP-N-acetylmuramate => ADP C10H12N5O10P2 + H+ + Phosphate + UDP-N-acetylmuramoyl-L-alanine | cytosol | 6.3.2.8 | PP_0547 or PP_1338 | -
UDP-N-acetylmuramoyl-L-alanyl-D-glutamate synthetase | ATP C10H12N5O13P3 + D-Glutamate + UDP-N-acetylmuramoyl-L-alanine => ADP C10H12N5O10P2 + H+ + Phosphate + UDP-N-acetylmuramoyl-L-alanyl-D-glutamate | cytosol | 6.3.2.9 | PP_1335 | -
UDP-N-acetylmuramoyl-L-alanyl-D-glutamyl-meso-2,6-diaminopimelate synthetase | Meso-2,6-Diaminoheptanedioate + ATP C10H12N5O13P3 + UDP-N-acetylmuramoyl-L-alanyl-D-glutamate => ADP C10H12N5O10P2 + H+ + Phosphate + UDP-N-acetylmuramoyl-L-alanyl-D-gamma-glutamyl-meso-2,6-diaminopimelate | cytosol | 6.3.2.13 | PP_1332 | -
UDP-N-acetylmuramoyl-L-alanyl-D-glutamyl-meso-2,6-diaminopimeloyl-D-alanyl-D-alanine synthetase | D-Alanyl-D-alanine + ATP C10H12N5O13P3 + UDP-N-acetylmuramoyl-L-alanyl-D-gamma-glutamyl-meso-2,6-diaminopimelate => ADP C10H12N5O10P2 + H+ + Phosphate + UDP-N-acetylmuramoyl-L-alanyl-D-glutamyl-meso-2,6-diaminopimeloyl-D-alanyl-D-alanine | cytosol | 6.3.2.10 | PP_1333 | -
Phospho-N-acetylmuramoyl-pentapeptide-transferase (meso-2,6-diaminopimelate) | Undecaprenyl phosphate + UDP-N-acetylmuramoyl-L-alanyl-D-glutamyl-meso-2,6-diaminopimeloyl-D-alanyl-D-alanine => Undecaprenyl-diphospho-N-acetylmuramoyl-L-alanyl-D-glutamyl-meso-2,6-diaminopimeloyl-D-alanyl-D-alanine + UMP C9H11N2O9P | cytosol | 2.7.8.13 | PP_1334 | -
UDP-N-acetylglucosamine-N-acetylmuramyl-(pentapeptide)pyrophosphoryl-undecaprenol N-acetylglucosamine transferase | UDP-N-acetyl-D-glucosamine + Undecaprenyl-diphospho-N-acetylmuramoyl-L-alanyl-D-glutamyl-meso-2,6-diaminopimeloyl-D-alanyl-D-alanine => H+ + Undecaprenyl-diphospho-N-acetylmuramoyl-(N-acetylglucosamine)-L-ala-D-glu-meso-2,6-diaminopimeloyl-D-ala-D-ala + UDP C9H11N2O12P2 | cytosol | 2.4.1.227 | PP_1337 | -
UDP-N-acetylglucosamine:undecaprenylphosphate N-acetylglucosamine -1-phosphate transferase | UDP-N-acetyl-D-glucosamine + Undecaprenyl phosphate => UMP C9H11N2O9P + Undecaprenyl diphospho N-acetyl-glucosamine | cytosol | - | PP_1804 | -
Glucose-1-phosphate thymidylyltransferase | DTTP C10H13N2O14P3 + D-Glucose 1-phosphate + H+ => DTDPglucose + Diphosphate | cytosol | 2.7.7.24 | PP_1783 | -
DTDPglucose 4,6-dehydratase | DTDPglucose => DTDP-4-dehydro-6-deoxy-D-glucose + H2O | cytosol | 4.2.1.46 | PP_1785 | -
DTDP-4-dehydrorhamnose 3,5-epimerase | DTDP-4-dehydro-6-deoxy-D-glucose => DTDP-4-dehydro-6-deoxy-L-mannose | cytosol | 5.1.3.13 | PP_0265 or PP_1782 | -
UTP-glucose-1-phosphate uridylyltransferase (irreversible) | D-Glucose 1-phosphate + H+ + UTP C9H11N2O15P3 => Diphosphate + UDPglucose | cytosol | 2.7.7.64, 2.7.7.9 | PP_3821 | -
Glutamine-fructose-6-phosphate transaminase | D-Fructose 6-phosphate + L-Glutamine => D-Glucosamine 6-phosphate + L-Glutamate | cytosol | 2.6.1.16 | PP_5409 | -
Phosphoglucosamine mutase | D-Glucosamine 1-phosphate <=> D-Glucosamine 6-phosphate | cytosol | 5.4.2.10 | PP_4716 or PP_5288 | -
Glutamate racemase | D-Glutamate <=> L-Glutamate | cytosol | 5.1.1.3 | PP_0736 | -
Mannose-1-phosphate guanylyltransferase (GDP) | GDP C10H12N5O11P2 + H+ + D-Mannose 1-phosphate => GDP-D-mannose + Phosphate | cytosol | 2.7.7.22 | PP_1277 or PP_1776 | -
Undecaprenyl-diphosphatase | H2O + Undecaprenyl diphosphate => H+ + Phosphate + Undecaprenyl phosphate | cytosol | - | PP_2862 | -
Undecaprenyl-diphosphatase (periplasm) | H2O + Undecaprenyl diphosphate => H+ + Phosphate + Undecaprenyl phosphate | periplasm | - | PP_2862 | -
D-alanine-D-alanine ligase (reversible) | 2 D-Alanine + ATP C10H12N5O13P3 <=> ADP C10H12N5O10P2 + D-Alanyl-D-alanine + H+ + Phosphate | cytosol | 6.3.2.4 | PP_1339 or PP_4346 | -
3-oxoacyl-[acyl-carrier-protein] reductase (n-C4:0) | Acetoacetyl-ACP + H+ + NADPH <=> (3R)-3-Hydroxyacyl-[acyl-carrier protein] + NADP+ | cytosol | 1.1.1.100 | PP_1914 | -
3-hydroxyacyl-[acyl-carrier-protein] dehydratase (n-C4:0) | (3R)-3-Hydroxyacyl-[acyl-carrier protein] => But-2-enoyl-[acyl-carrier protein] + H2O | cytosol | 4.2.1.58 | PP_1602 or PP_4174 | -
Enoyl-[acyl-carrier-protein] reductase (NADPH) (n-C4:0) | But-2-enoyl-[acyl-carrier protein] + H+ + NADPH => Butyryl-ACP (n-C4:0ACP) + NADP+ | cytosol | 2.3.1.86 | - | -
3-oxoacyl-[acyl-carrier-protein] synthase (n-C6:0) | Butyryl-ACP (n-C4:0ACP) + H+ + Malonyl-[acyl-carrier protein] => 3-Oxohexanoyl-[acyl-carrier protein] + Acyl carrier protein + CO2 | cytosol | 2.3.1.86 | PP_1916 or PP_3303 or PP_4175 | -
3-oxoacyl-[acyl-carrier-protein] reductase (n-C6:0) | 3-Oxohexanoyl-[acyl-carrier protein] + H+ + NADPH <=> (R)-3-Hydroxyhexanoyl-[acyl-carrier protein] + NADP+ | cytosol | 1.1.1.100, 2.3.1.-, 2.3.1.85 | PP_1914 | -
3-hydroxyacyl-[acyl-carrier-protein] dehydratase (n-C6:0) | (R)-3-Hydroxyhexanoyl-[acyl-carrier protein] => H2O + Trans-Hex-2-enoyl-[acyl-carrier protein] | cytosol | 2.3.1.-, 2.3.1.85, 2.3.1.86 | PP_1602 or PP_4174 | -
Enoyl-[acyl-carrier-protein] reductase (NADPH) (n-C6:0) | H+ + NADPH + Trans-Hex-2-enoyl-[acyl-carrier protein] => Hexanoyl-ACP (n-C6:0ACP) + NADP+ | cytosol | 2.3.1.86 | - | -
3-oxoacyl-[acyl-carrier-protein] synthase (n-C8:0) | H+ + Hexanoyl-ACP (n-C6:0ACP) + Malonyl-[acyl-carrier protein] => 3-Oxooctanoyl-[acyl-carrier protein] + Acyl carrier protein + CO2 | cytosol | 2.3.1.86 | PP_1916 or PP_3303 or PP_4175 | -
3-oxoacyl-[acyl-carrier-protein] reductase (n-C8:0) | 3-Oxooctanoyl-[acyl-carrier protein] + H+ + NADPH <=> (R)-3-Hydroxyoctanoyl-[acyl-carrier protein] + NADP+ | cytosol | 1.1.1.100, 2.3.1.-, 2.3.1.85 | PP_1914 | -
3-hydroxyacyl-[acyl-carrier-protein] dehydratase (n-C8:0) | (R)-3-Hydroxyoctanoyl-[acyl-carrier protein] => H2O + Trans-Oct-2-enoyl-[acyl-carrier protein] | cytosol | 2.3.1.-, 2.3.1.85, 2.3.1.86 | PP_1602 or PP_4174 | -
Enoyl-[acyl-carrier-protein] reductase (NADPH) (n-C8:0) | H+ + NADPH + Trans-Oct-2-enoyl-[acyl-carrier protein] => Octanoyl-ACP (n-C8:0ACP) + NADP+ | cytosol | 2.3.1.86 | - | -
Fatty-acyl-ACP hydrolase | H2O + Octanoyl-ACP (n-C8:0ACP) => Acyl carrier protein + H+ + Octanoate (n-C8:0) | cytosol | 3.1.2.21 | PP_0922 | -
3-oxoacyl-[acyl-carrier-protein] synthase (n-C10:0) | H+ + Malonyl-[acyl-carrier protein] + Octanoyl-ACP (n-C8:0ACP) => 3-Oxodecanoyl-[acyl-carrier protein] + Acyl carrier protein + CO2 | cytosol | 2.3.1.86 | PP_1916 or PP_3303 or PP_4175 | -
3-oxoacyl-[acyl-carrier-protein] reductase (n-C10:0) | 3-Oxodecanoyl-[acyl-carrier protein] + H+ + NADPH <=> (R)-3-Hydroxydecanoyl-[acyl-carrier protein] + NADP+ | cytosol | 1.1.1.100, 2.3.1.-, 2.3.1.85 | PP_1914 | -
3-hydroxyacyl-[acyl-carrier-protein] dehydratase (n-C10:0) | (R)-3-Hydroxydecanoyl-[acyl-carrier protein] => H2O + Trans-Dec-2-enoyl-[acyl-carrier protein] | cytosol | 2.3.1.-, 2.3.1.85, 2.3.1.86 | PP_1602 or PP_4174 | -
Trans-2-decenoyl-ACP isomerase | Trans-Dec-2-enoyl-[acyl-carrier protein] <=> Cis-dec-3-enoyl-[acyl-carrier protein] (n-C10:1) | cytosol | - | PP_4174 | -
3-oxoacyl-[acyl-carrier-protein] synthase (n-C12:1) | Cis-dec-3-enoyl-[acyl-carrier protein] (n-C10:1) + H+ + Malonyl-[acyl-carrier protein] => 3-oxo-cis-dodec-5-enoyl-[acyl-carrier protein] + Acyl carrier protein + CO2 | cytosol | 2.3.1.41 | PP_4175 | -
3-oxoacyl-[acyl-carrier-protein] reductase (n-C12:1) | 3-oxo-cis-dodec-5-enoyl-[acyl-carrier protein] + H+ + NADPH => (R)-3-hydroxy-cis-dodec-5-enoyl-[acyl-carrier protein] + NADP+ | cytosol | 1.1.1.100 | PP_1914 | -
3-hydroxyacyl-[acyl-carrier-protein] dehydratase (n-C12:1) | (R)-3-hydroxy-cis-dodec-5-enoyl-[acyl-carrier protein] => H2O + Trans-3-cis-5-dodecenoyl-[acyl-carrier protein] | cytosol | 4.2.1.61 | PP_1602 or PP_4174 | -
Enoyl-[acyl-carrier-protein] reductase (NADH) (n-C12:1) | H+ + NADH + Trans-3-cis-5-dodecenoyl-[acyl-carrier protein] => Cis-dodec-5-enoyl-[acyl-carrier protein] (n-C12:1) + NAD+ | cytosol | 1.3.1.9 | PP_4635 | -
3-oxoacyl-[acyl-carrier-protein] synthase (n-C14:1) | Cis-dodec-5-enoyl-[acyl-carrier protein] (n-C12:1) + H+ + Malonyl-[acyl-carrier protein] => 3-oxo-cis-myristol-7-eoyl-[acyl-carrier protein] + Acyl carrier protein + CO2 | cytosol | 2.3.1.41 | PP_4175 | -
3-oxoacyl-[acyl-carrier-protein] reductase (n-C14:1) | 3-oxo-cis-myristol-7-eoyl-[acyl-carrier protein] + H+ + NADPH => (R)-3-hydroxy-cis-myristol-7-eoyl-[acyl-carrier protein] + NADP+ | cytosol | 1.1.1.100 | PP_1914 | -
3-hydroxyacyl-[acyl-carrier-protein] dehydratase (n-C14:1) | (R)-3-hydroxy-cis-myristol-7-eoyl-[acyl-carrier protein] => H2O + Trans-3-cis-7-myristoleoyl-[acyl-carrier protein] | cytosol | 4.2.1.61 | PP_1602 or PP_4174 | -
Enoyl-[acyl-carrier-protein] reductase (NADPH) (n-C14:1) | H+ + NADPH + Trans-3-cis-7-myristoleoyl-[acyl-carrier protein] => NADP+ + Cis-tetradec-7-enoyl-[acyl-carrier protein] (n-C14:1) | cytosol | 1.3.1.10 | - | -
Fatty-acyl-ACP hydrolase | H2O + Cis-tetradec-7-enoyl-[acyl-carrier protein] (n-C14:1) => Acyl carrier protein + H+ + Tetradecenoate (n-C14:1) | cytosol | 3.1.2.14 | PP_0922 | -
3-oxoacyl-[acyl-carrier-protein] synthase (n-C16:1) | H+ + Malonyl-[acyl-carrier protein] + Cis-tetradec-7-enoyl-[acyl-carrier protein] (n-C14:1) => 3-oxo-cis-palm-9-eoyl-[acyl-carrier protein] + Acyl carrier protein + CO2 | cytosol | 2.3.1.41 | PP_4175 | -
3-oxoacyl-[acyl-carrier-protein] reductase (n-C16:1) | 3-oxo-cis-palm-9-eoyl-[acyl-carrier protein] + H+ + NADPH => (R)-3-hydroxy-cis-palm-9-eoyl-[acyl-carrier protein] + NADP+ | cytosol | 1.1.1.100 | PP_1914 | -
3-hydroxyacyl-[acyl-carrier-protein] dehydratase (n-C16:1) | (R)-3-hydroxy-cis-palm-9-eoyl-[acyl-carrier protein] => H2O + Trans-3-cis-9-palmitoleoyl-[acyl-carrier protein] | cytosol | 4.2.1.61 | PP_1602 or PP_4174 | -
Enoyl-[acyl-carrier-protein] reductase (NADPH) (n-C16:1) | H+ + NADPH + Trans-3-cis-9-palmitoleoyl-[acyl-carrier protein] => Cis-hexadec-9-enoyl-[acyl-carrier protein] (n-C16:1) + NADP+ | cytosol | 1.3.1.10 | - | -
Fatty-acyl-ACP hydrolase | H2O + Cis-hexadec-9-enoyl-[acyl-carrier protein] (n-C16:1) => Acyl carrier protein + H+ + Hexadecenoate (n-C16:1) | cytosol | 3.1.2.14 | PP_0922 | -
3-oxoacyl-[acyl-carrier-protein] synthase (n-C18:1) | H+ + Cis-hexadec-9-enoyl-[acyl-carrier protein] (n-C16:1) + Malonyl-[acyl-carrier protein] => 3-oxo-cis-vacc-11-enoyl-[acyl-carrier protein] + Acyl carrier protein + CO2 | cytosol | 2.3.1.179 | PP_4175 | -
3-oxoacyl-[acyl-carrier-protein] reductase (n-C18:1) | 3-oxo-cis-vacc-11-enoyl-[acyl-carrier protein] + H+ + NADPH => (R)-3-hydroxy-cis-vacc-11-enoyl-[acyl-carrier protein] + NADP+ | cytosol | 1.1.1.100 | PP_1914 | -
3-hydroxyacyl-[acyl-carrier-protein] dehydratase (n-C18:1) | (R)-3-hydroxy-cis-vacc-11-enoyl-[acyl-carrier protein] => H2O + Trans-3-cis-11-vacceoyl-[acyl-carrier protein] | cytosol | 4.2.1.61 | PP_1602 or PP_4174 | -
Enoyl-[acyl-carrier-protein] reductase (NADPH) (n-C18:1) | H+ + NADPH + Trans-3-cis-11-vacceoyl-[acyl-carrier protein] => NADP+ + Cis-octadec-11-enoyl-[acyl-carrier protein] (n-C18:1) | cytosol | 1.3.1.10 | - | -
Enoyl-[acyl-carrier-protein] reductase (NADPH) (n-C12:1) | H+ + NADPH + Trans-3-cis-5-dodecenoyl-[acyl-carrier protein] => Cis-dodec-5-enoyl-[acyl-carrier protein] (n-C12:1) + NADP+ | cytosol | 1.3.1.10 | - | -
Enoyl-[acyl-carrier-protein] reductase (NADPH) (n-C10:0) | H+ + NADPH + Trans-Dec-2-enoyl-[acyl-carrier protein] => Decanoyl-ACP (n-C10:0ACP) + NADP+ | cytosol | 2.3.1.86 | - | -
Fatty-acyl-ACP hydrolase | Decanoyl-ACP (n-C10:0ACP) + H2O => Acyl carrier protein + Decanoate (n-C10:0) + H+ | cytosol | 3.1.2.21 | PP_0922 | -
3-oxoacyl-[acyl-carrier-protein] synthase (n-C12:0) | Decanoyl-ACP (n-C10:0ACP) + H+ + Malonyl-[acyl-carrier protein] => 3-Oxododecanoyl-[acyl-carrier protein] + Acyl carrier protein + CO2 | cytosol | 2.3.1.86 | PP_1916 or PP_3303 or PP_4175 | -
3-oxoacyl-[acyl-carrier-protein] reductase (n-C12:0) | 3-Oxododecanoyl-[acyl-carrier protein] + H+ + NADPH <=> (R)-3-Hydroxydodecanoyl-[acyl-carrier protein] + NADP+ | cytosol | 1.1.1.100, 2.3.1.-, 2.3.1.85 | PP_1914 | -
3-hydroxyacyl-[acyl-carrier-protein] dehydratase (n-C12:0) | (R)-3-Hydroxydodecanoyl-[acyl-carrier protein] => H2O + Trans-Dodec-2-enoyl-[acyl-carrier protein] | cytosol | 2.3.1.-, 2.3.1.85, 2.3.1.86 | PP_1602 or PP_4174 | -
Enoyl-[acyl-carrier-protein] reductase (NADPH) (n-C12:0) | H+ + NADPH + Trans-Dodec-2-enoyl-[acyl-carrier protein] => Dodecanoyl-ACP (n-C12:0ACP) + NADP+ | cytosol | 2.3.1.86 | - | -
Fatty-acyl-ACP hydrolase | Dodecanoyl-ACP (n-C12:0ACP) + H2O => Acyl carrier protein + Dodecanoate (n-C12:0) + H+ | cytosol | 3.1.2.21 | PP_0922 | -
3-oxoacyl-[acyl-carrier-protein] synthase (n-C14:0) | Dodecanoyl-ACP (n-C12:0ACP) + H+ + Malonyl-[acyl-carrier protein] => 3-Oxotetradecanoyl-[acyl-carrier protein] + Acyl carrier protein + CO2 | cytosol | 2.3.1.86 | PP_1916 or PP_3303 or PP_4175 | -
3-oxoacyl-[acyl-carrier-protein] reductase (n-C14:0) | 3-Oxotetradecanoyl-[acyl-carrier protein] + H+ + NADPH <=> (R)-3-Hydroxytetradecanoyl-[acyl-carrier protein] + NADP+ | cytosol | 1.1.1.100, 2.3.1.-, 2.3.1.85 | PP_1914 | -
3-hydroxyacyl-[acyl-carrier-protein] dehydratase (n-C14:0) | (R)-3-Hydroxytetradecanoyl-[acyl-carrier protein] => H2O + Trans-Tetradec-2-enoyl-[acyl-carrier protein] | cytosol | 2.3.1.-, 2.3.1.85, 2.3.1.86 | PP_1602 or PP_4174 | -
Enoyl-[acyl-carrier-protein] reductase (NADPH) (n-C14:0) | H+ + NADPH + Trans-Tetradec-2-enoyl-[acyl-carrier protein] => Myristoyl-ACP (n-C14:0ACP) + NADP+ | cytosol | 2.3.1.86 | - | -
Fatty-acyl-ACP hydrolase | H2O + Myristoyl-ACP (n-C14:0ACP) => Acyl carrier protein + H+ + Tetradecanoate (n-C14:0) | cytosol | 3.1.2.14 | PP_0922 | -
3-oxoacyl-[acyl-carrier-protein] synthase (n-C16:0) | H+ + Malonyl-[acyl-carrier protein] + Myristoyl-ACP (n-C14:0ACP) => 3-Oxohexadecanoyl-[acyl-carrier protein] + Acyl carrier protein + CO2 | cytosol | 2.3.1.86 | PP_1916 or PP_3303 or PP_4175 | -
3-oxoacyl-[acyl-carrier-protein] reductase (n-C16:0) | 3-Oxohexadecanoyl-[acyl-carrier protein] + H+ + NADPH <=> R-3-hydroxypalmitoyl-[acyl-carrier protein] + NADP+ | cytosol | 1.1.1.100, 2.3.1.-, 2.3.1.85 | PP_1914 | -
3-hydroxyacyl-[acyl-carrier-protein] dehydratase (n-C16:0) | R-3-hydroxypalmitoyl-[acyl-carrier protein] => H2O + Trans-Hexadec-2-enoyl-[acyl-carrier protein] | cytosol | 2.3.1.-, 2.3.1.85, 2.3.1.86 | PP_1602 or PP_4174 | -
Enoyl-[acyl-carrier-protein] reductase (NADPH) (n-C16:0) | H+ + NADPH + Trans-Hexadec-2-enoyl-[acyl-carrier protein] => NADP+ + Palmitoyl-ACP (n-C16:0ACP) | cytosol | 1.3.1.10 | - | -
Fatty-acyl-ACP hydrolase | H2O + Palmitoyl-ACP (n-C16:0ACP) => Acyl carrier protein + H+ + Hexadecanoate (n-C16:0) | cytosol | 3.1.2.14 | PP_0922 | -
3-oxoacyl-[acyl-carrier-protein] synthase (n-C18:0) | H+ + Malonyl-[acyl-carrier protein] + Palmitoyl-ACP (n-C16:0ACP) => 3-Oxooctadecanoyl-[acyl-carrier protein] + Acyl carrier protein + CO2 | cytosol | 2.3.1.41 | PP_4175 | -
3-oxoacyl-[acyl-carrier-protein] reductase (n-C18:0) | 3-Oxooctadecanoyl-[acyl-carrier protein] + H+ + NADPH <=> (R)-3-Hydroxyoctadecanoyl-[acyl-carrier protein] + NADP+ | cytosol | 1.1.1.100 | PP_1914 | -
3-hydroxyacyl-[acyl-carrier-protein] dehydratase (n-C18:0) | (R)-3-Hydroxyoctadecanoyl-[acyl-carrier protein] => H2O + Trans-octadec-2-enoyl-[acyl-carrier protein] | cytosol | 2.3.1.-, 4.2.1.-, 4.2.1.61 | PP_1602 or PP_4174 | -
Enoyl-[acyl-carrier-protein] reductase (NADPH) (n-C18:0) | H+ + NADPH + Trans-octadec-2-enoyl-[acyl-carrier protein] => Octadecanoyl-ACP (n-C18:0ACP) + NADP+ | cytosol | 1.3.1.10 | - | -

Subsystem: Cell Envelope Biosynthesis